# Purine metabolism - Staphylococcus xylosus HKUOPL8
KEGG pathway sxy00230
Organism: Staphylococcus xylosus HKUOPL8 (Prokaryotes > Bacteria > Bacilli > Staphylococcus)
Genes are placed on KEGG's reference pathway by orthology. The organism may not use every step.
Class: Metabolism > Nucleotide metabolism

De novo purine biosynthesis, PRPP + glutamine => IMP (module M00048, complete in this genome)
Step 1: 5-Phospho-alpha-D-ribose 1-diphosphate + L-Glutamine => 5-Phosphoribosylamine. 5-Phosphoribosylamine + Diphosphate + L-Glutamate <=> L-Glutamine + 5-Phospho-alpha-D-ribose 1-diphosphate + H2O (R01072, EC 2.4.2.14). Catalysed by amidophosphoribosyltransferase: BE24_02675.
Step 2: 5-Phosphoribosylamine => 5'-Phosphoribosylglycinamide. ATP + 5-Phosphoribosylamine + Glycine <=> ADP + Orthophosphate + 5'-Phosphoribosylglycinamide (R04144, EC 6.3.4.13). Catalysed by phosphoribosylamine---glycine ligase: BE24_02695.
Step 3: 5'-Phosphoribosylglycinamide => 5'-Phosphoribosyl-N-formylglycinamide. 10-Formyltetrahydrofolate + 5'-Phosphoribosylglycinamide <=> Tetrahydrofolate + 5'-Phosphoribosyl-N-formylglycinamide (R04325, EC 2.1.2.2). Catalysed by phosphoribosylglycinamide formyltransferase 1: BE24_02685.
Step 4: 5'-Phosphoribosyl-N-formylglycinamide => 2-(Formamido)-N1-(5'-phosphoribosyl)acetamidine. ATP + 5'-Phosphoribosyl-N-formylglycinamide + L-Glutamine + H2O <=> ADP + Orthophosphate + 2-(Formamido)-N1-(5'-phosphoribosyl)acetamidine + L-Glutamate (R04463, EC 6.3.5.3). Catalysed by phosphoribosylformylglycinamidine synthase subunit PurS: BE24_02660; phosphoribosylformylglycinamidine synthase subunit PurQ / glutaminase: BE24_02665; phosphoribosylformylglycinamidine synthase subunit PurL: BE24_02670.
Step 5: 2-(Formamido)-N1-(5'-phosphoribosyl)acetamidine => Aminoimidazole ribotide. ATP + 2-(Formamido)-N1-(5'-phosphoribosyl)acetamidine <=> ADP + Orthophosphate + Aminoimidazole ribotide (R04208, EC 6.3.3.1). Catalysed by phosphoribosylformylglycinamidine cyclo-ligase: BE24_02680.
Step 6: Aminoimidazole ribotide => 5-Carboxyamino-1-(5-phospho-D-ribosyl)imidazole. ATP + Aminoimidazole ribotide + HCO3- <=> ADP + Orthophosphate + 5-Carboxyamino-1-(5-phospho-D-ribosyl)imidazole (R07404, EC 6.3.4.18). Catalysed by 5-(carboxyamino)imidazole ribonucleotide synthase: BE24_02650.
Step 7: 5-Carboxyamino-1-(5-phospho-D-ribosyl)imidazole <=> 1-(5-Phospho-D-ribosyl)-5-amino-4-imidazolecarboxylate (R07405, EC 5.4.99.18). Catalysed by 5-(carboxyamino)imidazole ribonucleotide mutase: BE24_02645.
Step 8: 1-(5-Phospho-D-ribosyl)-5-amino-4-imidazolecarboxylate <=> 1-(5'-Phosphoribosyl)-5-amino-4-(N-succinocarboxamide)-imidazole. ATP + 1-(5-Phospho-D-ribosyl)-5-amino-4-imidazolecarboxylate + L-Aspartate <=> ADP + Orthophosphate + 1-(5'-Phosphoribosyl)-5-amino-4-(N-succinocarboxamide)-imidazole (R04591, EC 6.3.2.6). Catalysed by phosphoribosylaminoimidazole-succinocarboxamide synthase: BE24_02655.
Step 9: 1-(5'-Phosphoribosyl)-5-amino-4-(N-succinocarboxamide)-imidazole <=> 1-(5'-Phosphoribosyl)-5-amino-4-imidazolecarboxamide. 1-(5'-Phosphoribosyl)-5-amino-4-(N-succinocarboxamide)-imidazole <=> Fumarate + 1-(5'-Phosphoribosyl)-5-amino-4-imidazolecarboxamide (R04559, EC 4.3.2.2). Catalysed by adenylosuccinate lyase: BE24_07460.
Step 10: 1-(5'-Phosphoribosyl)-5-amino-4-imidazolecarboxamide => 1-(5'-Phosphoribosyl)-5-formamido-4-imidazolecarboxamide. 10-Formyltetrahydrofolate + 1-(5'-Phosphoribosyl)-5-amino-4-imidazolecarboxamide <=> Tetrahydrofolate + 1-(5'-Phosphoribosyl)-5-formamido-4-imidazolecarboxamide (R04560, EC 2.1.2.3). Catalysed by phosphoribosylaminoimidazolecarboxamide formyltransferase / IMP cyclohydrolase: purH (BE24_02690).
Step 11: 1-(5'-Phosphoribosyl)-5-formamido-4-imidazolecarboxamide <=> IMP. IMP + H2O <=> 1-(5'-Phosphoribosyl)-5-formamido-4-imidazolecarboxamide (R01127, EC 3.5.4.10). Catalysed by phosphoribosylaminoimidazolecarboxamide formyltransferase / IMP cyclohydrolase: purH.

Adenine ribonucleotide biosynthesis, IMP => ADP,ATP (module M00049, complete in this genome)
Step 1: IMP => N6-(1,2-Dicarboxyethyl)-AMP. GTP + IMP + L-Aspartate <=> GDP + Orthophosphate + N6-(1,2-Dicarboxyethyl)-AMP (R01135, EC 6.3.4.4). Catalysed by adenylosuccinate synthase: BE24_12400.
Step 2: N6-(1,2-Dicarboxyethyl)-AMP => AMP. N6-(1,2-Dicarboxyethyl)-AMP <=> Fumarate + AMP (R01083, EC 4.3.2.2). Catalysed by adenylosuccinate lyase: BE24_07460.
Step 3: AMP <=> ADP. ATP + AMP <=> 2 ADP (R00127, EC 2.7.4.3). Catalysed by adenylate kinase: BE24_08565.
Step 4: ADP <=> ATP. ATP + NDP <=> ADP + Nucleoside triphosphate (R00331, EC 2.7.4.6). Catalysed by nucleoside-diphosphate kinase: BE24_04715.

Deoxyribonucleotide biosynthesis, ADP/GDP/CDP/UDP => dATP/dGTP/dCTP/dUTP (module M00053, complete in this genome)
Step 1: ADP => dADP. dADP + Thioredoxin disulfide + H2O <=> Thioredoxin + ADP (R02017, EC 1.17.4.1). Catalysed by ribonucleoside-diphosphate reductase alpha chain: BE24_01415; ribonucleoside-diphosphate reductase beta chain: BE24_01420.
Step 2: dADP <=> dATP. ATP + dADP <=> ADP + dATP (R01137, EC 2.7.4.6). Catalysed by nucleoside-diphosphate kinase: BE24_04715.
Step 3: New starting compound: GDP => dGDP. dGDP + Thioredoxin disulfide + H2O <=> GDP + Thioredoxin (R02019, EC 1.17.4.1). Catalysed by ribonucleoside-diphosphate reductase alpha chain: BE24_01415; ribonucleoside-diphosphate reductase beta chain: BE24_01420.
Step 4: dGDP <=> dGTP. ATP + dGDP <=> ADP + dGTP (R01857, EC 2.7.4.6). Catalysed by nucleoside-diphosphate kinase: BE24_04715.
Step 5: New starting compound: CDP => dCDP. dCDP + Thioredoxin disulfide + H2O <=> Thioredoxin + CDP (R02024, EC 1.17.4.1). Catalysed by ribonucleoside-diphosphate reductase alpha chain: BE24_01415; ribonucleoside-diphosphate reductase beta chain: BE24_01420.
Step 6: dCDP => dCTP. ATP + dCDP <=> ADP + dCTP (R02326, EC 2.7.4.6). Catalysed by nucleoside-diphosphate kinase: BE24_04715.
Step 7: New starting compound: UDP => dUDP. dUDP + Thioredoxin disulfide + H2O <=> Thioredoxin + UDP (R02018, EC 1.17.4.1). Catalysed by ribonucleoside-diphosphate reductase alpha chain: BE24_01415; ribonucleoside-diphosphate reductase beta chain: BE24_01420.
Step 8: dUDP => dUTP. ATP + dUDP <=> ADP + dUTP (R02331, EC 2.7.4.6). Catalysed by nucleoside-diphosphate kinase: BE24_04715.

Guanine ribonucleotide biosynthesis, IMP => GDP,GTP (module M00050, partly present)
Step 1: IMP => Xanthosine 5'-phosphate. IMP + NAD+ + H2O <=> Xanthosine 5'-phosphate + NADH + H+ (R01130, EC 1.1.1.205). Catalysed by IMP dehydrogenase: BE24_13310.
Step 2: Xanthosine 5'-phosphate => GMP. ATP + Xanthosine 5'-phosphate + Ammonia <=> AMP + Diphosphate + GMP (R01230, EC 6.3.5.2). Catalysed by GMP synthase (glutamine-hydrolysing): BE24_13315. Alternatively: ATP + Xanthosine 5'-phosphate + L-Glutamine + H2O <=> AMP + Diphosphate + GMP + L-Glutamate (R01231, EC 6.3.5.2). Catalysed by GMP synthase (glutamine-hydrolysing): BE24_13315.
Step 3: GMP <=> GDP. Reaction R00332. No gene is listed for this step.
Step 4: GDP <=> GTP. ATP + GDP <=> ADP + GTP (R00330, EC 2.7.4.6). Catalysed by nucleoside-diphosphate kinase: BE24_04715.

Further reactions
- Adenosine => Inosine. Adenosine + H2O <=> Inosine + Ammonia (R01560, EC 3.5.4.4). Catalysed by adenosine deaminase: BE24_12810; purine-nucleoside/S-methyl-5'-thioadenosine phosphorylase / adenosine deaminase: BE24_03190.
- Inosine <=> Hypoxanthine. Inosine + Orthophosphate <=> Hypoxanthine + alpha-D-Ribose 1-phosphate (R01863, EC 2.4.2.1). Catalysed by purine-nucleoside phosphorylase: BE24_08160; purine-nucleoside/S-methyl-5'-thioadenosine phosphorylase / adenosine deaminase: BE24_03190.
- (S)-Allantoin <=> Allantoate. (S)-Allantoin + H2O <=> Allantoate (R02425, EC 3.5.2.5). Catalysed by allantoinase: BE24_13465.
- Guanosine <=> Guanine. Guanosine + Orthophosphate <=> Guanine + alpha-D-Ribose 1-phosphate (R02147, EC 2.4.2.1). Catalysed by purine-nucleoside phosphorylase: BE24_08160; purine-nucleoside/S-methyl-5'-thioadenosine phosphorylase / adenosine deaminase: BE24_03190.
- D-Ribose 5-phosphate => 5-Phospho-alpha-D-ribose 1-diphosphate. ATP + D-Ribose 5-phosphate <=> AMP + 5-Phospho-alpha-D-ribose 1-diphosphate (R01049, EC 2.7.6.1). Catalysed by ribose-phosphate pyrophosphokinase: BE24_07095.
- 1-(5'-Phosphoribosyl)-5-amino-4-imidazolecarboxamide <=> 5-Amino-4-imidazolecarboxyamide. 1-(5'-Phosphoribosyl)-5-amino-4-imidazolecarboxamide + Diphosphate <=> 5-Amino-4-imidazolecarboxyamide + 5-Phospho-alpha-D-ribose 1-diphosphate (R04378, EC 2.4.2.7). Catalysed by adenine phosphoribosyltransferase: BE24_05850.
- Hypoxanthine => IMP. IMP + Diphosphate <=> Hypoxanthine + 5-Phospho-alpha-D-ribose 1-diphosphate (R01132, EC 2.4.2.8). Catalysed by hypoxanthine phosphoribosyltransferase: BE24_07045.
- Adenine <=> Deoxyadenosine. Deoxyadenosine + Orthophosphate <=> Adenine + 2-Deoxy-D-ribose 1-phosphate (R02557, EC 2.4.2.1). Catalysed by purine-nucleoside phosphorylase: BE24_08160.
- Deoxyadenosine => dAMP. ATP + Deoxyadenosine <=> ADP + dAMP (R02089, EC 2.7.1.76). Catalysed by deoxyadenosine/deoxycytidine kinase: BE24_00535.
- dAMP <=> dADP. ATP + dAMP <=> ADP + dADP (R01547, EC 2.7.4.3). Catalysed by adenylate kinase: BE24_08565.
- Deoxyadenosine => Deoxyinosine. Deoxyadenosine + H2O <=> Deoxyinosine + Ammonia (R02556, EC 3.5.4.4). Catalysed by adenosine deaminase: BE24_12810.
- Deoxyinosine <=> Hypoxanthine. Deoxyinosine + Orthophosphate <=> Hypoxanthine + 2-Deoxy-D-ribose 1-phosphate (R02748, EC 2.4.2.1). Catalysed by purine-nucleoside phosphorylase: BE24_08160.
- AMP <=> Adenine. AMP + Diphosphate <=> Adenine + 5-Phospho-alpha-D-ribose 1-diphosphate (R00190, EC 2.4.2.7). Catalysed by adenine phosphoribosyltransferase: BE24_05850.
- Adenosine <=> Adenine. Adenosine + Orthophosphate <=> Adenine + alpha-D-Ribose 1-phosphate (R01561, EC 2.4.2.1). Catalysed by purine-nucleoside phosphorylase: BE24_08160; purine-nucleoside/S-methyl-5'-thioadenosine phosphorylase / adenosine deaminase: BE24_03190.
- Xanthine => Xanthosine 5'-phosphate. Xanthosine 5'-phosphate + Diphosphate <=> Xanthine + 5-Phospho-alpha-D-ribose 1-diphosphate (R02142, EC 2.4.2.22, 2.4.2.8). Catalysed by hypoxanthine phosphoribosyltransferase: BE24_07045; xanthine phosphoribosyltransferase: BE24_13300.
- Xanthosine <=> Xanthine. Xanthosine + Orthophosphate <=> Xanthine + alpha-D-Ribose 1-phosphate (R02297, EC 2.4.2.1). Catalysed by purine-nucleoside phosphorylase: BE24_08160.
- Allantoate => (S)-Ureidoglycine. Allantoate + H2O <=> (S)-Ureidoglycine + Ammonia + CO2 (R02423, EC 3.5.3.9). Catalysed by allantoate deiminase: BE24_13530.
- (S)-Ureidoglycine => (S)-Ureidoglycolate. (S)-Ureidoglycine + H2O <=> (S)-Ureidoglycolate + Ammonia (R05554, EC 3.5.3.26). Catalysed by (S)-ureidoglycine aminohydrolase: BE24_13535.
- Urea => HCO3- + Ammonia. Urea + 2 H2O <=> HCO3- + 2 Ammonia (R13420, EC 3.5.1.5). Catalysed by urease subunit alpha: BE24_10645; urease subunit beta: ureB (BE24_10640); urease subunit gamma: ureA (BE24_10635).
- (S)-Ureidoglycolate => Oxalureate. (S)-Ureidoglycolate + NAD+ <=> Oxalureate + NADH + H+ (R02935, EC 1.1.1.350). Catalysed by ureidoglycolate dehydrogenase (NAD+): BE24_13540, BE24_13545.
- Carbamoyl phosphate => HCO3- + Ammonia. ATP + Ammonia + HCO3- <=> ADP + Carbamoyl phosphate + H2O (R00150, EC 2.7.2.2). Catalysed by carbamate kinase: BE24_13565.
- (S)-Ureidoglycolate => Oxalureate. (S)-Ureidoglycolate + NADP+ <=> Oxalureate + NADPH + H+ (R02936, EC 1.1.1.154). Catalysed by ureidoglycolate dehydrogenase (NAD+): BE24_13540, BE24_13545.
- (S)-Ureidoglycine => Glycine + Oxalureate. (S)-Ureidoglycine + Glyoxylate <=> Glycine + Oxalureate (R10908, EC 2.6.1.112). Catalysed by (S)-ureidoglycine---glyoxylate transaminase: BE24_13575.
- ATP => dATP. ATP + Formate <=> dATP + CO2 + H2O (R11634, EC 1.1.98.6). Catalysed by ribonucleoside-triphosphate reductase (formate): BE24_11315.
- GMP => IMP. IMP + Ammonia + NADP+ <=> GMP + NADPH + H+ (R01134, EC 1.7.1.7). Catalysed by GMP reductase: BE24_03975.
- Guanine => GMP. GMP + Diphosphate <=> Guanine + 5-Phospho-alpha-D-ribose 1-diphosphate (R01229, EC 2.4.2.22, 2.4.2.8). Catalysed by hypoxanthine phosphoribosyltransferase: BE24_07045; xanthine phosphoribosyltransferase: BE24_13300.
- dGTP => dGMP. dGTP + H2O <=> dGMP + Diphosphate (R01855, EC 3.6.1.-). Catalysed by XTP/dITP diphosphohydrolase: BE24_03050.
- Deoxyguanosine <=> dGMP. ATP + Deoxyguanosine <=> ADP + dGMP (R01967, EC 2.7.1.113). Catalysed by deoxyguanosine kinase: BE24_00540.
- N6-Succino-2-amino-2'-deoxyadenylate => dZMP. N6-Succino-2-amino-2'-deoxyadenylate <=> dZMP + Fumarate (R12851, EC 4.3.2.2). Catalysed by adenylosuccinate lyase: BE24_07460.
- dZDP => dZTP. dZDP + ATP <=> dZTP + ADP (R12853, EC 2.7.4.6). Catalysed by nucleoside-diphosphate kinase: BE24_04715.
- Deoxyguanosine <=> Guanine. Deoxyguanosine + Orthophosphate <=> Guanine + 2-Deoxy-D-ribose 1-phosphate (R01969, EC 2.4.2.1). Catalysed by purine-nucleoside phosphorylase: BE24_08160.
- GTP => Guanosine 3'-diphosphate 5'-triphosphate. ATP + GTP <=> AMP + Guanosine 3'-diphosphate 5'-triphosphate (R00429, EC 2.7.6.5). Catalysed by GTP diphosphokinase / guanosine-3',5'-bis(diphosphate) 3'-diphosphatase: BE24_05845; GTP pyrophosphokinase: BE24_02375, BE24_09980.
- Guanosine 3',5'-bis(diphosphate) <=> GDP. Guanosine 3',5'-bis(diphosphate) + H2O <=> GDP + Diphosphate (R00336, EC 3.1.7.2). Catalysed by GTP diphosphokinase / guanosine-3',5'-bis(diphosphate) 3'-diphosphatase: BE24_05845.
- GTP => dGTP. GTP + Formate <=> dGTP + CO2 + H2O (R11633, EC 1.1.98.6). Catalysed by ribonucleoside-triphosphate reductase (formate): BE24_11315.
- IDP <=> ITP. ATP + IDP <=> ADP + ITP (R00722, EC 2.7.4.6). Catalysed by nucleoside-diphosphate kinase: BE24_04715.
- ITP => IMP. ITP + H2O <=> IMP + Diphosphate (R00720, EC 3.6.1.66). Catalysed by XTP/dITP diphosphohydrolase: BE24_03050.
- ADP-ribose => D-Ribose 5-phosphate. ADP-ribose + H2O <=> AMP + D-Ribose 5-phosphate (R01054, EC 3.6.1.13, 3.6.1.-). Catalysed by ADP-ribose diphosphatase: BE24_04835.
- alpha-D-Ribose 1-phosphate <=> D-Ribose 5-phosphate (R01057, EC 5.4.2.2, 5.4.2.7). Catalysed by phosphoglucomutase: BE24_02595; phosphopentomutase: BE24_08145.
- XTP => Xanthosine 5'-phosphate. XTP + H2O <=> Xanthosine 5'-phosphate + Diphosphate (R02720, EC 3.6.1.66). Catalysed by XTP/dITP diphosphohydrolase: BE24_03050.
- dIDP <=> dITP. ATP + dIDP <=> ADP + dITP (R03530, EC 2.7.4.6). Catalysed by nucleoside-diphosphate kinase: BE24_04715.
- dITP => 2'-Deoxyinosine 5'-phosphate. dITP + H2O <=> 2'-Deoxyinosine 5'-phosphate + Diphosphate (R03531, EC 3.6.1.66). Catalysed by XTP/dITP diphosphohydrolase: BE24_03050.
- 2',3'-Cyclic AMP => 3'-AMP. 2',3'-Cyclic AMP + H2O <=> 3'-AMP (R03537, EC 3.1.4.16). Catalysed by 2',3'-cyclic-nucleotide 2'-phosphodiesterase / 3'-nucleotidase: BE24_02470; 2',3'-cyclic-nucleotide 2'-phosphodiesterase: BE24_03725.
- 3'-AMP => Adenosine. 3'-AMP + H2O <=> Adenosine + Orthophosphate (R01562, EC 3.1.3.6). Catalysed by 2',3'-cyclic-nucleotide 2'-phosphodiesterase / 3'-nucleotidase: BE24_02470.
- 2',3'-Cyclic GMP => Guanosine 3'-phosphate. 2',3'-Cyclic GMP + H2O <=> Guanosine 3'-phosphate (R05135, EC 3.1.4.16). Catalysed by 2',3'-cyclic-nucleotide 2'-phosphodiesterase / 3'-nucleotidase: BE24_02470; 2',3'-cyclic-nucleotide 2'-phosphodiesterase: BE24_03725.
- Guanosine 3'-phosphate => Guanosine. Guanosine 3'-phosphate + H2O <=> Guanosine + Orthophosphate (R02148, EC 3.1.3.6). Catalysed by 2',3'-cyclic-nucleotide 2'-phosphodiesterase / 3'-nucleotidase: BE24_02470.
- Sulfate => Adenylyl sulfate. ATP + Sulfate <=> Diphosphate + Adenylyl sulfate (R00529, EC 2.7.7.4). Catalysed by sulfate adenylyltransferase: sat (BE24_12795).
- Adenylyl sulfate => 3'-Phosphoadenylyl sulfate. ATP + Adenylyl sulfate <=> ADP + 3'-Phosphoadenylyl sulfate (R00509, EC 2.7.1.25). Catalysed by adenylylsulfate kinase: BE24_12800.

Modules complete in this genome
- De novo purine biosynthesis, PRPP + glutamine => IMP (M00048)
- Adenine ribonucleotide biosynthesis, IMP => ADP,ATP (M00049)
- Deoxyribonucleotide biosynthesis, ADP/GDP/CDP/UDP => dATP/dGTP/dCTP/dUTP (M00053)
- PRPP biosynthesis, ribose-5P => PRPP (M00005)
